Published model iMA871: Reactions with no subsystem (part 4 of 4)
Organism: an organism that the file does not name
1013 reactions.

- Oxalate -> CO2 + Formate in the extracellular. Oxalate decarboxylase, no gene assigned.
- ATP + CoA + Propionate <-> AMP + Pyrophosphate + Propionyl-CoA in the mitochondria. Propanoate:CoA ligase (AMP-forming), no gene assigned.
- H2O + Oxaloacetate + Propionyl-CoA <-> 2-methyl citrate + CoA in the mitochondria. 2-Methylcitrate synthase, no gene assigned.
- 2-methyl citrate <-> 2-methyl aconitate + H2O in the mitochondria. 2-methylcitrate hydrolyase, no gene assigned.
- 2-methyl aconitate + H2O <-> 2-methyl isocitrate in the mitochondria. 2-methylisocitrate dehydratase, no gene assigned.
- 2-methyl isocitrate <-> Pyruvate + Succinate in the mitochondria. 2-methylisocitrate lyase, no gene assigned.
- ATP + CO2 + H2O + Pyruvate -> ADP + Oxaloacetate + Orthophosphate in the mitochondria. Pyruvate carboxylase, no gene assigned.
- Acetyl-CoA + H2O + Oxaloacetate <-> Citrate + CoA in the mitochondria. Citrate synthase (citA), no gene assigned.
- Citrate <-> cis-Aconitate + H2O in the mitochondria. Aconitate hydratase, no gene assigned.
- cis-Aconitate + H2O <-> Isocitrate in the mitochondria. Aconitate hydratase, no gene assigned.
- Isocitrate + NADP(+) -> 2-Oxoglutarate + CO2 + NADPH in the mitochondria. Isocitrate dehydrogenase (icdA) (NADP+), no gene assigned.
- 2-Oxoglutarate + (thiamine diphosphate)-alpha-ketoglutarate dehydrogenase -> Alpha-ketoglutarate bound to alpha-ketoglutarate dehydrogenase + CO2 in the mitochondria. alpha-ketoglutarate dehydrogenase, no gene assigned.
- Alpha-ketoglutarate bound to alpha-ketoglutarate dehydrogenase + (LipS2)-dihydrolipoyl transsuccinylase -> Alpha-ketoglutarate bound to dihydrolipoyl transsuccinylase + (thiamine diphosphate)-alpha-ketoglutarate dehydrogenase in the mitochondria. Dihydrolipoamide S-succinyl transferase, no gene assigned.
- Alpha-ketoglutarate bound to dihydrolipoyl transsuccinylase + CoA + NAD(+) <-> (LipS2)-dihydrolipoyl transsuccinylase + NADH + Succinyl-CoA in the mitochondria. Dihydrolipoamide dehydrogenase, no gene assigned.
- GDP + Orthophosphate + Succinyl-CoA <-> CoA + GTP + Succinate in the mitochondria. Succinate CoA ligase (GDP forming), no gene assigned.
- Ubiquinone + Succinate <-> Fumarate + Ubiquinol in the mitochondria. Succinate dehydrogenase (ubiquinone), no gene assigned.
- FADH2 + Fumarate -> FAD + Succinate in the mitochondria. Succinate dehydrogenase, no gene assigned.
- 3-oxoadipate + Succinyl-CoA <-> 3-oxoadipyl-CoA + Succinate in the mitochondria. 3-oxoadipate CoA-transferase, no gene assigned.
- 3-oxoadipyl-CoA + CoA <-> Acetyl-CoA + Succinyl-CoA in the mitochondria. 3-ketoacyl-CoA thiolase, no gene assigned.
- Acetyl-CoA + Glyoxylate + H2O -> CoA + (S)-Malate in the mitochondria. Malate synthase, no gene assigned.
- Fumarate + H2O <-> (S)-Malate in the mitochondria. Fumarate hydratase, no gene assigned.
- (S)-Malate + NAD(+) <-> NADH + Oxaloacetate in the mitochondria. Malate dehydrogenase, no gene assigned.
- L-Glutamate + Oxaloacetate <-> 2-Oxoglutarate + L-Aspartate in the mitochondria. Aspartate transaminase, no gene assigned.
- 2-Oxoglutarate + 4-Aminobutanoate -> L-Glutamate + Succinate-semialdehyde in the mitochondria. 4-Aminobutyrate transaminase, no gene assigned.
- L-Glutamate -> CO2 + 4-Aminobutanoate in the mitochondria. Glutamate decarboxylase, no gene assigned.
- L-Glutamate + Pyruvate <-> 2-Oxoglutarate + L-Alanine in the mitochondria. Alanine transaminase, no gene assigned.
- L-Glutamate + (R)-2-Oxoisovalerate <-> 2-Oxoglutarate + L-Valine in the mitochondria. Branched chain amino acid aminotransferase, no gene assigned.
- L-Glutamate + 3-Carboxy-4-methyl-2-oxopentanoate <-> 2-Oxoglutarate + L-Leucine in the mitochondria. Branched chain amino acid aminotransferase, no gene assigned.
- L-Glutamate + 3-Methyl-2-oxobutanoate <-> 2-Oxoglutarate + L-Isoleucine in the mitochondria. Branched chain amino acid aminotransferase, no gene assigned.
- Acetyl-CoA + 2-Oxoglutarate + H2O -> CoA + 2-Hydroxybutane-1,2,4-tricarboxylate in the mitochondria. Homocitrate synthase, no gene assigned.
- 2-Hydroxybutane-1,2,4-tricarboxylate <-> H2O + But-1-ene-1,2,4-tricarboxylate in the mitochondria. 2-methylcitrate dehydratase, no gene assigned.
- H2O + But-1-ene-1,2,4-tricarboxylate <-> Homoisocitrate in the mitochondria. Homoaconitate hydratase, no gene assigned.
- Homoisocitrate + NAD(+) <-> CO2 + NADH + Oxaloglutarate in the mitochondria. Homoisocitrate dehydrogenase, no gene assigned.
- Oxaloglutarate <-> 2-Oxoadipate + CO2 in the mitochondria. Non enzymatic reaction, no gene assigned.
- 2-Oxoadipate + L-Glutamate <-> 2-Oxoglutarate + 2-aminoadipate in the mitochondria. 2-aminoadipate transaminase, no gene assigned.
- H2O + NAD(+) + Saccharopine <-> 2-Oxoglutarate + L-Lysine + NADH in the mitochondria. Saccharopine dehydrogenase (NAD+, L-lysine forming), no gene assigned.
- 2-aminoadipate + NADPH -> 2-aminoadipate-semialdehyde + H2O + NADP(+) in the mitochondria. L-aminoadipate-semialdehyde dehydrogenase, no gene assigned.
- 2-aminoadipate-semialdehyde + L-Glutamate + NADPH <-> H2O + NADP(+) + Saccharopine in the mitochondria. Saccharopine dehydrogenase (NADP+, L-glutamate forming), no gene assigned.
- (S)-Malate + NADP(+) -> CO2 + NADPH + Pyruvate in the mitochondria. Malate dehydrogenase (NADP-specific) (malic enzyme), no gene assigned.
- Lipoamide + Pyruvate -> S-Acetyldihydrolipoamide + CO2 in the mitochondria. Pyruvate dehydrogenase (lipoamide), no gene assigned.
- S-Acetyldihydrolipoamide + CoA + NAD(+) <-> Acetyl-CoA + Lipoamide + NADH in the mitochondria. Dihydrolipoamide S-acetyltransferase and lipoamide dehydrogenase, no gene assigned.
- Acetyl-CoA + H2O -> Acetate + CoA in the mitochondria. Acetyl-CoA hydrolase, no gene assigned.
- Acetate + ATP + CoA -> Acetyl-CoA + AMP + Pyrophosphate in the mitochondria. Acetyl-CoA synthase, no gene assigned.
- Acetyl-CoA + L-Glutamate -> CoA + N-Acetyl-L-glutamate in the mitochondria. Amino-acid N-acetyltransferase, no gene assigned.
- ATP + N-Acetyl-L-glutamate -> ADP + N-Acetyl-L-glutamate 5-phosphate in the mitochondria. Acetylglutamate kinase, no gene assigned.
- NADPH + N-Acetyl-L-glutamate 5-phosphate -> NADP(+) + N-Acetyl-L-glutamate 5-semialdehyde + Orthophosphate in the mitochondria. N-Acetyl-gamma-glutamyl-phosphate reductase (EC 1.2.1.38) and acetylglutamate kinase (EC 2.7.2.8), no gene assigned.
- H+ + 5,10-Methenyltetrahydrofolate + NADPH <-> 5,10-Methylenetetrahydrofolate + NADP(+) in the mitochondria. Methylenetetrahydrofolate dehydrogenase (NADP+) (Trifunctional), no gene assigned.
- H+ + 5,10-Methylenetetrahydrofolate + NADPH -> 5-Methyltetrahydrofolate + NADP(+) in the mitochondria. Methylenetetrahydrofolate reductase (NADPH), no gene assigned.
- L-Glutamate 5-semialdehyde + 2 H2O + NADP(+) -> L-Glutamate + NADPH in the mitochondria. Delta-1-pyrroline-5-carboxylate dehydrogenase, no gene assigned.
- L-Glutamate + N-Acetyl-L-glutamate 5-semialdehyde -> 2-Oxoglutarate + N2-Acetyl-L-ornithine in the mitochondria. Acetylornithine aminotransferase, no gene assigned.
- L-Glutamate + N2-Acetyl-L-ornithine -> N-Acetyl-L-glutamate + L-Ornithine in the mitochondria. Glutamate N-acetyltransferase, no gene assigned.
- Carbamoyl phosphate + L-Ornithine -> L-Citrulline + Orthophosphate in the mitochondria. Ornithine carbamoyltransferase (argB), no gene assigned.
- L-Aspartate + ATP + L-Citrulline <-> AMP + Argininosuccinate + Pyrophosphate in the mitochondria. Argininosuccinate synthase, no gene assigned.
- Argininosuccinate <-> L-Arginine + Fumarate in the mitochondria. Argininosuccinate lyase, no gene assigned.
- L-Arginine + H2O -> L-Ornithine + Urea in the mitochondria. Arginase, no gene assigned.
- H-protein-S-aminomethyldihydrolipoyllysine + Tetrahydrofolate <-> protein-dihydrolipoyllysine + 5,10-Methylenetetrahydrofolate + NH3 in the mitochondria. Glycine hydroxymethyltransferase/serine hydroxymethyltransferase, no gene assigned.
- protein-dihydrolipoyllysine + NAD(+) <-> H-protein-lipoyllysine + NADH in the mitochondria. Glycine dehydrogenase (decarboxylating) / glycine decarboxylase complex (P-subunit), glycine synthase (P-subunit), glycine cleavage system (P-subunit), no gene assigned.
- Glycine + H-protein-lipoyllysine <-> CO2 + H-protein-S-aminomethyldihydrolipoyllysine in the mitochondria. Aminomethyltransferase (2.1.2.10, 1.4.4.2 and 1.8.1.4 lumped), no gene assigned.
- Acetyl-CoA + H2O + (R)-2-Oxoisovalerate -> CoA + 2-Isopropylmalate in the mitochondria. Alpha-isopropylmalate synthase (2-isopropylmalate synthase), no gene assigned.
- 2-Isopropylmalate + NAD(+) -> CO2 + NADH + 3-Carboxy-4-methyl-2-oxopentanoate in the mitochondria. Beta-IPM (isopropylmalate) dehydrogenase (leu2A and leu2B), no gene assigned.
- 2 Pyruvate -> 2-Acetolactate + CO2 in the mitochondria. Acetolactate synthase, no gene assigned.
- 2-Acetolactate + NADPH -> (R)-2,3-dihydroxy-3-methylbutanoate + NADP(+) in the mitochondria. Ketol-acid reductoisomerase, no gene assigned.
- (R)-2,3-dihydroxy-3-methylbutanoate -> H2O + (R)-2-Oxoisovalerate in the mitochondria. Dihydroxy acid dehydratase, no gene assigned.
- 2-Oxobutanoate + Pyruvate -> 2-Aceto-2-hydroxy butyrate + CO2 in the mitochondria. Acetolactate synthase, no gene assigned.
- 2-Aceto-2-hydroxy butyrate + NADPH -> (R)-2,3-dihydroxy-3-methylbutanoate + NADP(+) in the mitochondria. Ketol-acid reductoisomerase, no gene assigned.
- (R)-2,3-dihydroxy-3-methylbutanoate -> H2O + 3-Methyl-2-oxobutanoate in the mitochondria. Dihydroxy acid dehydratase, no gene assigned.
- 2-aminoadipate + NADH -> 2-aminoadipate-semialdehyde + H2O + NAD(+) in the mitochondria. L-aminoadipate-semialdehyde dehydrogenase, no gene assigned.
- Isocitrate + NAD(+) -> 2-Oxoglutarate + CO2 + NADH in the mitochondria. Isocitrate dehydrogenase (NAD+), no gene assigned.
- H2O + NAD(+) + Succinate-semialdehyde -> NADH + Succinate in the mitochondria. Succinate-semialdehyde dehydrogenase (NAD(P)+), no gene assigned.
- Ethanol + NAD(+) <-> Acetaldehyde + NADH in the mitochondria. Alcohol dehydrogenase, no gene assigned.
- Acetaldehyde + H2O + NAD(+) -> Acetate + NADH in the mitochondria. Aldehyde dehydrogenase (NAD+) (adhA), no gene assigned.
- 2 H2O + NAD(+) + (S)-1-Pyrroline-5-carboxylate -> L-Glutamate + NADH in the mitochondria. Delta-1-pyrroline-5-carboxylate dehydrogenase, no gene assigned.
- NAD(+) + L-Proline -> NADH + (S)-1-Pyrroline-5-carboxylate in the mitochondria. Proline dehydrogenase, no gene assigned.
- L-Glutamate 5-semialdehyde <-> (S)-1-Pyrroline-5-carboxylate in the mitochondria. Non enzymatic reaction, no gene assigned.
- 3-hydroxyeicosanoyl-CoA + NAD(+) <-> 3-oxoeicosanoyl-CoA + NADH in the mitochondria. 3-hydroxyacyl-CoA dehydrogenase, no gene assigned.
- 3-oxoeicosanoyl-CoA + CoA -> Acetyl-CoA + Octadecanoyl-CoA in the mitochondria. 3-ketoacyl-CoA thiolase, no gene assigned.
- Octadecanoyl-carnitine + CoA <-> Octadecanoyl-CoA + Carnitine in the mitochondria. Carnitine O-acetyltransferase, no gene assigned.
- Octadecanoyl-CoA + FAD -> Octadec-2-enoyl-CoA + FADH2 in the mitochondria. Long-chain-acyl-CoA dehydrogenase, no gene assigned.
- Octadec-2-enoyl-CoA + H2O <-> 3-hydroxyoctadecanoyl-CoA in the mitochondria. Enoyl-CoA hydratase, no gene assigned.
- 3-hydroxyoctadecanoyl-CoA + NAD(+) <-> 3-oxooctadecanoyl-CoA + NADH in the mitochondria. 3-hydroxyacyl-CoA dehydrogenase, no gene assigned.
- 3-oxooctadecanoyl-CoA + CoA -> Acetyl-CoA + Hexadecanoyl-CoA in the mitochondria. 3-ketoacyl-CoA thiolase, no gene assigned.
- Hexadecanoyl-carnitine + CoA <-> Hexadecanoyl-CoA + Carnitine in the mitochondria. Carnitine O-acetyltransferase, no gene assigned.
- Hexadecanoyl-CoA + FAD -> Hexadec-2-enoyl-CoA + FADH2 in the mitochondria. Long-chain-acyl-CoA dehydrogenase, no gene assigned.
- Hexadec-2-enoyl-CoA + H2O <-> 3-hydroxyhexadecanoyl-CoA in the mitochondria. Enoyl-CoA hydratase, no gene assigned.
- 3-hydroxyhexadecanoyl-CoA + NAD(+) <-> 3-oxohexadecanoyl-CoA + NADH in the mitochondria. 3-hydroxyacyl-CoA dehydrogenase, no gene assigned.
- 3-oxohexadecanoyl-CoA + CoA -> Acetyl-CoA + Tetradecanoyl-CoA in the mitochondria. 3-ketoacyl-CoA thiolase, no gene assigned.
- Tetradecanoyl-carnitine + CoA <-> Tetradecanoyl-CoA + Carnitine in the mitochondria. Carnitine O-acetyltransferase, no gene assigned.
- Tetradecanoyl-CoA + FAD -> Tetradec-2-enoyl-CoA + FADH2 in the mitochondria. Long-chain-acyl-CoA dehydrogenase, no gene assigned.
- Tetradec-2-enoyl-CoA + H2O <-> 3-hydroxytetradecanoyl-CoA in the mitochondria. Enoyl-CoA hydratase, no gene assigned.
- 3-hydroxytetradecanoyl-CoA + NAD(+) <-> 3-oxotetradecanoyl-CoA + NADH in the mitochondria. 3-hydroxyacyl-CoA dehydrogenase, no gene assigned.
- 3-oxotetradecanoyl-CoA + CoA -> Acetyl-CoA + Dodecanoyl-CoA in the mitochondria. 3-ketoacyl-CoA thiolase, no gene assigned.
- Dodecanoyl-carnitine + CoA <-> Dodecanoyl-CoA + Carnitine in the mitochondria. Carnitine O-acetyltransferase, no gene assigned.
- Dodecanoyl-CoA + FAD -> Dodec-2-enoyl-CoA + FADH2 in the mitochondria. Long-chain-acyl-CoA dehydrogenase, no gene assigned.
- Dodec-2-enoyl-CoA + H2O <-> 3-hydroxydodecanoyl-CoA in the mitochondria. Enoyl-CoA hydratase, no gene assigned.
- 3-hydroxydodecanoyl-CoA + NAD(+) <-> 3-oxododecanoyl-CoA + NADH in the mitochondria. 3-hydroxyacyl-CoA dehydrogenase, no gene assigned.
- 3-oxododecanoyl-CoA + CoA -> Acetyl-CoA + Decanoyl-CoA in the mitochondria. 3-ketoacyl-CoA thiolase, no gene assigned.
- Decanoyl-CoA + FAD -> Dec-2-enoyl-CoA + FADH2 in the mitochondria. Long-chain-acyl-CoA dehydrogenase, no gene assigned.
- Dec-2-enoyl-CoA + H2O <-> 3-hydroxydecanoyl-CoA in the mitochondria. Enoyl-CoA hydratase, no gene assigned.
- 3-hydroxydecanoyl-CoA + NAD(+) <-> 3-oxodecanoyl-CoA + NADH in the mitochondria. 3-hydroxyacyl-CoA dehydrogenase, no gene assigned.
- 3-oxodecanoyl-CoA + CoA -> Acetyl-CoA + Octanoyl-CoA in the mitochondria. 3-ketoacyl-CoA thiolase, no gene assigned.
- Octanoyl-CoA + FAD -> Oct-2-enoyl-CoA + FADH2 in the mitochondria. Long-chain-acyl-CoA dehydrogenase, no gene assigned.
- Oct-2-enoyl-CoA + H2O <-> 3-hydroxyoctanoyl-CoA in the mitochondria. Enoyl-CoA hydratase, no gene assigned.
- 3-hydroxyoctanoyl-CoA + NAD(+) <-> 3-oxooctanoyl-CoA + NADH in the mitochondria. 3-hydroxyacyl-CoA dehydrogenase, no gene assigned.
- 3-oxooctanoyl-CoA + CoA -> Acetyl-CoA + Hexanoyl-CoA in the mitochondria. 3-ketoacyl-CoA thiolase, no gene assigned.
- Hexanoyl-CoA + FAD -> Hex-2-enoyl-CoA + FADH2 in the mitochondria. Acyl-CoA dehydrogenase, no gene assigned.
- Hex-2-enoyl-CoA + H2O <-> 3-hydroxyhexanoyl-CoA in the mitochondria. Enoyl-CoA hydratase, no gene assigned.
- 3-hydroxyhexanoyl-CoA + NAD(+) <-> 3-oxohexanoyl-CoA + NADH in the mitochondria. 3-hydroxyacyl-CoA dehydrogenase, no gene assigned.
- 3-oxohexanoyl-CoA + CoA -> Acetyl-CoA + Butanoyl-CoA in the mitochondria. 3-ketoacyl-CoA thiolase, no gene assigned.
- Butanoyl-CoA + FAD -> But-2-enoyl-CoA + FADH2 in the mitochondria. Acyl-CoA dehydrogenase, no gene assigned.
- But-2-enoyl-CoA + H2O <-> 3-hydroxybutanoyl-CoA in the mitochondria. Enoyl-CoA hydratase, no gene assigned.
- 3-hydroxybutanoyl-CoA + NAD(+) <-> Acetoacetyl-CoA + NADH in the mitochondria. 3-hydroxyacyl-CoA dehydrogenase, no gene assigned.
- Acetoacetyl-CoA + CoA -> 2 Acetyl-CoA in the mitochondria. Acetyl-CoA C-acetyltransferase, acetoacetyl-CoA thiolase, no gene assigned.
- Octanoyl-CoA + FAD -> Oct-2-enoyl-CoA + FADH2 in the mitochondria. Acyl-CoA dehydrogenase, no gene assigned.
- Decanoyl-CoA + FAD -> Dec-2-enoyl-CoA + FADH2 in the mitochondria. Acyl-CoA dehydrogenase, no gene assigned.
- Dodecanoyl-CoA + FAD -> Dodec-2-enoyl-CoA + FADH2 in the mitochondria. Acyl-CoA dehydrogenase, no gene assigned.
- Tetradecenoyl-carnitine + CoA <-> Tetradecenoyl-CoA + Carnitine in the mitochondria. Carnitine O-acetyltransferase, no gene assigned.
- Pentadecanoyl-carnitine + CoA <-> Pentadecanoyl-CoA + Carnitine in the mitochondria. Carnitine O-acetyltransferase, no gene assigned.
- Pentadecanoyl-CoA + FAD -> Pentadec-2-enoyl-CoA + FADH2 in the mitochondria. Long-chain-acyl-CoA dehydrogenase, no gene assigned.
- Pentadec-2-enoyl-CoA + H2O <-> 3-hydroxypentadecanoyl-CoA in the mitochondria. Enoyl-CoA hydratase, no gene assigned.
- 3-hydroxypentadecanoyl-CoA + NAD(+) <-> 3-oxopentadecanoyl-CoA + NADH in the mitochondria. 3-hydroxyacyl-CoA dehydrogenase, no gene assigned.
- 3-oxopentadecanoyl-CoA + CoA -> Acetyl-CoA + Tridecanoyl-CoA in the mitochondria. 3-ketoacyl-CoA thiolase, no gene assigned.
- Tridecanoyl-CoA + FAD -> Tridec-2-enoyl-CoA + FADH2 in the mitochondria. Long-chain-acyl-CoA dehydrogenase, no gene assigned.
- Tridec-2-enoyl-CoA + H2O <-> 3-hydroxytridecanoyl-CoA in the mitochondria. Enoyl-CoA hydratase, no gene assigned.
- 3-hydroxytridecanoyl-CoA + NAD(+) <-> 3-oxotridecanoyl-CoA + NADH in the mitochondria. 3-hydroxyacyl-CoA dehydrogenase, no gene assigned.
- 3-oxotridecanoyl-CoA + CoA -> Acetyl-CoA + Undecanoyl-CoA in the mitochondria. 3-ketoacyl-CoA thiolase, no gene assigned.
- Undecanoyl-CoA + FAD -> Undec-2-enoyl-CoA + FADH2 in the mitochondria. Long-chain-acyl-CoA dehydrogenase, no gene assigned.
- Undec-2-enoyl-CoA + H2O <-> 3-hydroxyundecanoyl-CoA in the mitochondria. Enoyl-CoA hydratase, no gene assigned.
- 3-hydroxyundecanoyl-CoA + NAD(+) <-> 3-oxoundecanoyl-CoA + NADH in the mitochondria. 3-hydroxyacyl-CoA dehydrogenase, no gene assigned.
- 3-oxoundecanoyl-CoA + CoA -> Acetyl-CoA + Nonanoyl-CoA in the mitochondria. 3-ketoacyl-CoA thiolase, no gene assigned.
- Nonanoyl-CoA + FAD -> Non-2-enoyl-CoA + FADH2 in the mitochondria. Acyl-CoA dehydrogenase, no gene assigned.
- Non-2-enoyl-CoA + H2O <-> 3-hydroxynonanoyl-CoA in the mitochondria. Enoyl-CoA hydratase, no gene assigned.
- 3-hydroxynonanoyl-CoA + NAD(+) <-> 3-oxononanoyl-CoA + NADH in the mitochondria. 3-hydroxyacyl-CoA dehydrogenase, no gene assigned.
- 3-oxononanoyl-CoA + CoA -> Acetyl-CoA + Heptanoyl-CoA in the mitochondria. 3-ketoacyl-CoA thiolase, no gene assigned.
- Heptanoyl-CoA + FAD -> Hept-2-enoyl-CoA + FADH2 in the mitochondria. Acyl-CoA dehydrogenase, no gene assigned.
- Hept-2-enoyl-CoA + H2O <-> 3-hydroxyheptanoyl-CoA in the mitochondria. Enoyl-CoA hydratase, no gene assigned.
- 3-hydroxyheptanoyl-CoA + NAD(+) <-> 3-oxoheptanoyl-CoA + NADH in the mitochondria. 3-hydroxyacyl-CoA dehydrogenase, no gene assigned.
- 3-oxoheptanoyl-CoA + CoA -> Acetyl-CoA + Pentanoyl-CoA in the mitochondria. 3-ketoacyl-CoA thiolase, no gene assigned.
- Pentanoyl-CoA + FAD -> Pent-2-enoyl-CoA + FADH2 in the mitochondria. Acyl-CoA dehydrogenase, no gene assigned.
- Pent-2-enoyl-CoA + H2O <-> 3-hydroxypentanoyl-CoA in the mitochondria. Enoyl-CoA hydratase, no gene assigned.
- 3-hydroxypentanoyl-CoA + NAD(+) <-> 3-oxopentanoyl-CoA + NADH in the mitochondria. 3-hydroxyacyl-CoA dehydrogenase, no gene assigned.
- 3-oxopentanoyl-CoA + CoA -> Acetyl-CoA + Propionyl-CoA in the mitochondria. 3-ketoacyl-CoA thiolase, no gene assigned.
- Undecanoyl-CoA + FAD -> Undec-2-enoyl-CoA + FADH2 in the mitochondria. Acyl-CoA dehydrogenase, no gene assigned.
- Tridecanoyl-CoA + FAD -> Tridec-2-enoyl-CoA + FADH2 in the mitochondria. Acyl-CoA dehydrogenase, no gene assigned.
- Pentadecanoyl-CoA + FAD -> Pentadec-2-enoyl-CoA + FADH2 in the mitochondria. Acyl-CoA dehydrogenase, no gene assigned.
- Hexadecenoyl-carnitine + CoA <-> Hexadecenoyl-CoA + Carnitine in the mitochondria. Carnitine O-acetyltransferase, no gene assigned.
- Hexadecadienoyl-carnitine + CoA <-> Hexadecadienoyl-CoA + Carnitine in the mitochondria. Carnitine O-acetyltransferase, no gene assigned.
- Heptadecanoyl-carnitine + CoA <-> Heptadecanoyl-CoA + Carnitine in the mitochondria. Carnitine O-acetyltransferase, no gene assigned.
- Heptadecanoyl-CoA + FAD -> Heptadec-2-enoyl-CoA + FADH2 in the mitochondria. Long-chain-acyl-CoA dehydrogenase, no gene assigned.
- Heptadec-2-enoyl-CoA + H2O <-> 3-hydroxyheptadecanoyl-CoA in the mitochondria. Enoyl-CoA hydratase, no gene assigned.
- 3-hydroxyheptadecanoyl-CoA + NAD(+) <-> 3-oxoheptadecanoyl-CoA + NADH in the mitochondria. 3-hydroxyacyl-CoA dehydrogenase, no gene assigned.
- 3-oxoheptadecanoyl-CoA + CoA -> Acetyl-CoA + Pentadecanoyl-CoA in the mitochondria. 3-ketoacyl-CoA thiolase, no gene assigned.
- Heptadecanoyl-CoA + FAD -> Heptadec-2-enoyl-CoA + FADH2 in the mitochondria. Acyl-CoA dehydrogenase, no gene assigned.
- Heptadecenoyl-carnitine + CoA <-> Heptadecenoyl-CoA + Carnitine in the mitochondria. Carnitine O-acetyltransferase, no gene assigned.
- Octadecenoyl-carnitine + CoA <-> Octadecenoyl-CoA + Carnitine in the mitochondria. Carnitine O-acetyltransferase, no gene assigned.
- Octadecadienoyl-carnitine + CoA <-> Octadecadienoyl-CoA + Carnitine in the mitochondria. Carnitine O-acetyltransferase, no gene assigned.
- Octadecatrienoyl-carnitine + CoA <-> Octadecatrienoyl-CoA + Carnitine in the mitochondria. Carnitine O-acetyltransferase, no gene assigned.
- Nonadecanoyl-carnitine + CoA <-> Nonadecanoyl-CoA + Carnitine in the mitochondria. Carnitine O-acetyltransferase, no gene assigned.
- Nonadecanoyl-CoA + FAD -> Nonadec-2-enoyl-CoA + FADH2 in the mitochondria. Long-chain-acyl-CoA dehydrogenase, no gene assigned.
- Nonadec-2-enoyl-CoA + H2O <-> 3-hydroxynonadecanoyl-CoA in the mitochondria. Enoyl-CoA hydratase, no gene assigned.
- 3-hydroxynonadecanoyl-CoA + NAD(+) <-> 3-oxononadecanoyl-CoA + NADH in the mitochondria. 3-hydroxyacyl-CoA dehydrogenase, no gene assigned.
- 3-oxononadecanoyl-CoA + CoA -> Acetyl-CoA + Heptadecanoyl-CoA in the mitochondria. 3-ketoacyl-CoA thiolase, no gene assigned.
- Nonadecanoyl-CoA + FAD -> Nonadec-2-enoyl-CoA + FADH2 in the mitochondria. Acyl-CoA dehydrogenase, no gene assigned.
- Nonadecenoyl-carnitine + CoA <-> Nonadecenoyl-CoA + Carnitine in the mitochondria. Carnitine O-acetyltransferase, no gene assigned.
- Nonadecadienoyl-carnitine + CoA <-> Nonadecadienoyl-CoA + Carnitine in the mitochondria. Carnitine O-acetyltransferase, no gene assigned.
- Eicosanoyl-carnitine + CoA <-> Eicosanoyl-CoA + Carnitine in the mitochondria. Carnitine O-acetyltransferase, no gene assigned.
- Eicosanoyl-CoA + FAD -> Eicos-2-enoyl-CoA + FADH2 in the mitochondria. Long-chain-acyl-CoA dehydrogenase, no gene assigned.
- Eicos-2-enoyl-CoA + H2O <-> 3-hydroxyeicosanoyl-CoA in the mitochondria. Enoyl-CoA hydratase, no gene assigned.
- Eicosanoyl-CoA + FAD -> Eicos-2-enoyl-CoA + FADH2 in the mitochondria. Acyl-CoA dehydrogenase, no gene assigned.
- Tetradecanoyl-CoA + FAD -> Tetradec-2-enoyl-CoA + FADH2 in the mitochondria. Acyl-CoA dehydrogenase, no gene assigned.
- Hexadecanoyl-CoA + FAD -> Hexadec-2-enoyl-CoA + FADH2 in the mitochondria. Acyl-CoA dehydrogenase, no gene assigned.
- Octadecanoyl-CoA + FAD -> Octadec-2-enoyl-CoA + FADH2 in the mitochondria. Acyl-CoA dehydrogenase, no gene assigned.
- Isocitrate -> Glyoxylate + Succinate in the mitochondria. Isocitrate lyase, no gene assigned.
- ATP + Citrate + CoA -> Acetyl-CoA + ADP + Oxaloacetate + Orthophosphate in the mitochondria. ATP:citrate oxaloacetate-lyase ((pro-3S)-CH2COO- -acetyl-CoA) (ATP-dephosphorylating) mitochondrial, no gene assigned.
- Citrate -> Acetate + Oxaloacetate in the mitochondria. Mitochondrial citrate lyase, no gene assigned.
- GTP + 2 H2O -> 2-Amino-4-hydroxy-6-(erythro-1,2,3-trihydroxypropyl)-dihydropteridine triphosphate + Formate in the cytoplasm. GTP cyclohydrolase I, no gene assigned.
- 2-Amino-4-hydroxy-6-(erythro-1,2,3-trihydroxypropyl)-dihydropteridine triphosphate -> 2-Amino-4-hydroxy-6-(D-erythro-1,2,3-trihydroxypropyl)-7,8-dihydropteridine + 3 Orthophosphate in the cytoplasm. Glycerophosphatase, alkaline phosphatase; nucleoside triphosphatase, no gene assigned.
- 2-Amino-4-hydroxy-6-(D-erythro-1,2,3-trihydroxypropyl)-7,8-dihydropteridine -> 2-Amino-4-hydroxy-6-hydroxymethyl-7,8-dihydropteridine + Glycolaldehyde in the cytoplasm. Dihydroneopterin aldolase, no gene assigned.
- 2-Amino-4-hydroxy-6-hydroxymethyl-7,8-dihydropteridine + ATP -> 2-Amino-7,8-dihydro-4-hydroxy-6-(diphosphooxymethyl)pteridine + AMP in the cytoplasm. 6-Hydroxymethyl-7,8 dihydropterin pyrophosphokinase, no gene assigned.
- ATP + Formate + Tetrahydrofolate -> ADP + 10-Formyltetrahydrofolate + Orthophosphate in the mitochondria. Formate-dihydrofolate ligase (10-Formyltetrahydrofolate synthetase, FTHFS) (Trifunctional), no gene assigned.
- 10-Formyltetrahydrofolate <-> H2O + 5,10-Methenyltetrahydrofolate in the mitochondria. Methenyltetrahydrofolate cyclohydrolase (Trifunctional), no gene assigned.
- 2-Dehydropantoate + NADPH -> NADP(+) + (R)-Pantoate in the cytoplasm. Ketopantoate reductase (2-dehydropantoate 2-reductase), no gene assigned.
- 2-Dehydropantoate + NADPH -> NADP(+) + (R)-Pantoate in the mitochondria. Ketopantoate reductase (2-dehydropantoate 2-reductase), no gene assigned.
- ATP + D-Galacturonate <-> ADP + 1-phospho-alpha-D-glucuronate in the cytoplasm. Galacturonokinase, no gene assigned.
- 1-phospho-alpha-D-glucuronate + UTP <-> Pyrophosphate + UDP-galacturonate in the cytoplasm. Galacturonate-1-phosphate uridylyl transferase, no gene assigned.
- L-Rhamnose <-> L-rhamnulose in the cytoplasm. L-Rhamnose isomerase, no gene assigned.
- ATP + L-rhamnulose <-> ADP + L-rhamnulose 1-phosphate in the cytoplasm. L-Rhamnulose kinase, no gene assigned.
- ATP + D-Mannose -> ADP + D-Mannose 6-phosphate in the cytoplasm. Hexokinase (hxk) (mannokinase), no gene assigned.
- alpha-D-Mannose 1-phosphate <-> D-Mannose 6-phosphate in the cytoplasm. Phosphomannomutase, no gene assigned.
- GTP + alpha-D-Mannose 1-phosphate -> GDP-mannose + Pyrophosphate in the cytoplasm. Mannose-1-phosphate guanylyltransferase, no gene assigned.
- H2O + Maltose -> 2 alpha-D-Glucose in the cytoplasm. Alpha-glucosidase (Maltase) (aglA), no gene assigned.
- H2O + Maltose -> 2 alpha-D-Glucose in the extracellular. Alpha-glucosidase (Maltase) (aglA/aglU), no gene assigned.
- H2O + Lactose -> D-Galactose + alpha-D-Glucose in the cytoplasm. Beta-galactosidase, no gene assigned.
- H2O + Lactose -> D-Galactose + alpha-D-Glucose in the extracellular. Beta-galactosidase (lacA), no gene assigned.
- H2O + Stachyose <-> D-Galactose + Raffinose in the extracellular. alpha-galactosidase, no gene assigned.
- H2O + Raffinose <-> D-Galactose + Sucrose in the extracellular. alpha-galactosidase, no gene assigned.
- H2O + Sucrose -> D-Fructose + alpha-D-Glucose in the extracellular. Invertase (suc1), no gene assigned.
- H2O + Melibiose -> D-Galactose + alpha-D-Glucose in the extracellular. Alpha-galactosidase (melibiase) (aglA, aglC), no gene assigned.
- Dimethylterephthalate + H2O <-> Methanol + Monomethylterephthalate in the cytoplasm. Dimethylterephthalate esterase, no gene assigned.
- H2O + Monomethylterephthalate <-> Methanol + Terephthalate in the cytoplasm. Dimethylterephthalate esterase, no gene assigned.
- ATP + CoA + Ferulic acid -> AMP + trans-feruloyl-CoA + Pyrophosphate in the cytoplasm. Ferulate:CoA ligase (AMP-forming), no gene assigned.
- trans-feruloyl-CoA + H2O <-> 4-hydroxy-3-methoxyphenyl-beta-hydroxypropionyl-CoA in the cytoplasm. trans-feruloyl-CoA hydratase, no gene assigned.
- 10 H2O + Tannic acid -> 10 Gallic acid + alpha-D-Glucose in the extracellular. tannin acyl hydrolase (tannase), no gene assigned.
- H2O + 3-Hydroxykynurenine -> L-Alanine + 3-Hydroxyanthranilate in the cytoplasm. Kynureninase, no gene assigned.
- n-butylamine + H2O + Oxygen <-> Butanal + Hydrogen peroxide + NH3 in the cytoplasm. Amine oxidase (maoN, AO-I, AO-II), no gene assigned.
- H2O + Oxygen + Pentylamine <-> Hydrogen peroxide + NH3 + Pentanal in the cytoplasm. Amine oxidase (maoN, AO-I, AO-II), no gene assigned.
- NADH + Ubiquinone -> NAD(+) + Ubiquinol in the mitochondria. NADH-ubiquinone oxidoreductase (nad5, nuo51, nd4L), no gene assigned.
- H2O + Pyrophosphate -> 2 Orthophosphate in the cytoplasm. Inorganic diphosphatase, no gene assigned.
- 0.5 Oxygen + Ubiquinol -> H2O + Ubiquinone in the mitochondria. Ubiquinol oxidase (mitochondrial alternative oxidase (aox)), no gene assigned.
- 2 Ferricytochrome c + L-Lactate -> 2 Ferrocytochrome c + Pyruvate in the mitochondria. Lactic acid dehydrogenase, no gene assigned.
- 2 Ferricytochrome c + D-Lactate -> 2 Ferrocytochrome c + Pyruvate in the mitochondria. Mitochondrial enzyme D-lactate ferricytochrome c oxidoreductase, no gene assigned.
- ADP [cytoplasm] + ATP [mitochondria] + H2O [mitochondria] + Proton (energy metabolism) [cytoplasm] + Orthophosphate [cytoplasm] -> ADP [mitochondria] + ATP [cytoplasm] + H2O [cytoplasm] + Proton (energy metabolism) [mitochondria] + Orthophosphate [mitochondria]. ADP/ATP translocase, no gene assigned.
- NADPH + Oxygen -> Hydrogen peroxide + NADP(+) in the cytoplasm. NADPH oxidase, no gene assigned.
- FADH2 + Ubiquinone -> FAD + Ubiquinol in the mitochondria. Electron-transferring-flavoprotein dehydrogenase, no gene assigned.
- 2 Hydrogen peroxide -> 2 H2O + Oxygen in the cytoplasm. Catalase (catR), no gene assigned.
- 2 Hydrogen peroxide -> 2 H2O + Oxygen in the extracellular. Catalase (catR), no gene assigned.
- 4-Guanidino-butanamide -> 4-Guanidino-butanoate + NH3 in the cytoplasm. Amidase/acetamidase, no gene assigned.
- L-Threonine -> NH3 + 2-Oxobutanoate in the mitochondria. Threonine dehydratase, no gene assigned.
- alpha-Aminopropiononitrile -> L-Alanine + NH3 in the cytoplasm. Nitrilase, no gene assigned.
- gamma-Amino-gamma-cyanobutanoate -> L-Glutamate + NH3 in the cytoplasm. Nitrilase, no gene assigned.
- Oxygen + Oxidized glutathione -> Hydrogen peroxide + Glutathione in the cytoplasm. Glutathione peroxidase, no gene assigned.
- NADPH + Oxidized glutathione -> NADP(+) + Glutathione in the cytoplasm. glutathione-disulfide reductase, no gene assigned.
- AMP + ATP <-> 2 ADP in the cytoplasm. Adenylate kinase, no gene assigned.
- ATP + GDP <-> ADP + GTP in the cytoplasm. Nucleoside-diphosphate kinase, no gene assigned.
- AMP + GTP <-> ADP + GDP in the cytoplasm. Adenylate kinase, no gene assigned.
- AMP + ITP <-> ADP + IDP in the cytoplasm. Adenylate kinase, no gene assigned.
- H2O + IDP -> IMP + Orthophosphate in the cytoplasm. Inosine diphosphatase, no gene assigned.
- AMP + H2O -> Adenosine + Orthophosphate in the cytoplasm. 5'-nucleotidase, no gene assigned.
- ATP + UDP <-> ADP + UTP in the cytoplasm. Nucleoside-diphosphate kinase, no gene assigned.
- AMP + UTP <-> ADP + UDP in the cytoplasm. Adenylate kinase, no gene assigned.
- ATP + NH3 + UTP -> ADP + CTP + Orthophosphate in the cytoplasm. CTP synthase, no gene assigned.
- NADPH + Oxidized thioredoxin -> NADP(+) + Reduced thioredoxin in the mitochondria. Thioredoxin reductase, no gene assigned.
- CMP + H2O -> Cytidine + Orthophosphate in the cytoplasm. 5'-nucleotidase, no gene assigned.
- Cytidine + GTP -> CMP + GDP in the cytoplasm. Uridine kinase, no gene assigned.
- Cytidine + H2O -> NH3 + Uridine in the cytoplasm. Cytidine deaminase, no gene assigned.
- CMP + H2O -> Cytosine + D-Ribose 5-phosphate in the cytoplasm. CMP glycosylase, no gene assigned.
- Cytosine + H2O -> NH3 + Uracil in the cytoplasm. Cytosine deaminase, no gene assigned.
- dCMP + H2O -> Deoxycytidine + Orthophosphate in the cytoplasm. 5'-nucleotidase, no gene assigned.
- Deoxycytidine + H2O -> Deoxyuridine + NH3 in the cytoplasm. Deoxycytidine deaminase, no gene assigned.
- ATP -> Pyrophosphate + 3',5'-Cyclic AMP in the cytoplasm. Adenylate cyclase, no gene assigned.
- 3',5'-Cyclic AMP -> AMP in the cytoplasm. 3',5'-cyclic-nucleotide phosphodiesterase, no gene assigned.
- 3',5'-Cyclic dAMP -> dAMP in the cytoplasm. 3',5'-cyclic-nucleotide phosphodiesterase, no gene assigned.
- dAMP + H2O -> Deoxyadenosine + Orthophosphate in the cytoplasm. 5'-nucleotidase, no gene assigned.
- Deoxyadenosine + H2O -> Deoxyinosine + NH3 in the cytoplasm. Adenine deaminase/adenosine deaminase, no gene assigned.
- 3',5'-Cyclic IMP -> IMP in the cytoplasm. 3',5'-cyclic-nucleotide phosphodiesterase, no gene assigned.
- 3',5'-Cyclic GMP -> GMP in the cytoplasm. 3',5'-cyclic-nucleotide phosphodiesterase, low affinity, no gene assigned.
- 3',5'-Cyclic CMP -> CMP in the cytoplasm. 3',5'-cyclic-nucleotide phosphodiesterase, low affinity, no gene assigned.
- 3',5'-Cyclic AMP -> AMP in the extracellular. 3',5'-cyclic-nucleotide phosphodiesterase, no gene assigned.
- AMP + ATP <-> 2 ADP in the mitochondria. Adenylate kinase, no gene assigned.
- AMP + GTP <-> ADP + GDP in the mitochondria. Adenylate kinase, no gene assigned.
- AMP + ITP <-> ADP + IDP in the mitochondria. Adenylate kinase, no gene assigned.
- 3-cyanopyridine + 2 H2O -> NH3 + Nicotinate in the cytoplasm. benzonitrilase, no gene assigned.
- Nitrate + NADPH -> H2O + Nitrite + NADP(+) in the cytoplasm. Nitrate reductase (niaD), no gene assigned.
- Nitrite + 3 NADPH -> H2O + 3 NADP(+) + Ammonium hydroxide in the cytoplasm. Nitrite reductase, no gene assigned.
- Ammonium hydroxide <-> H2O + NH3 in the cytoplasm. Non enzymatic reaction, no gene assigned.
- 3-Indoleacetonitrile -> Indoleacetate + NH3 in the cytoplasm. Nitrilase, no gene assigned.
- ATP + H2O -> ADP + Orthophosphate in the cytoplasm. Artificial reaction, no gene assigned.
- 121359 + 54398 -> 121359:54398 in the cytoplasm. 121359, 54398, no gene assigned.
- 125264 + 170782 -> 125264:170782 in the cytoplasm. 125264, 170782, no gene assigned.
- 175387 + 208283 -> 175387:208283 in the cytoplasm. 175387, 208283, no gene assigned.
- 176118 -> 176118:176118 in the cytoplasm. 176118, 176118, no gene assigned.
- 189424 + 43578 + 210021 -> 189424:43578:210021 in the cytoplasm. 189424, 43578, 210021, no gene assigned.
- 196819 + 55936 + 39394 + 54460 + 190142 + 211641 + 57188 + 40356 + 48809 + 48810 + 55082 + 36183 + 171679 + 143936 + 205564 + 205506 + 52135 + 206792 + 128750 + 176941 + 128642 -> 196819:36183:171679:143936:205564:205506:52135:206792:128750:176941:128642:55936:39394:54460:190142:211641:57188:40356:48809:48810:55082 in the cytoplasm. 196819, 36183, 171679, 143936, 205564, 205506, 52135, 206792, 128750, 176941, 128642, 55936, 39394, 54460, 190142, 211641, 57188, 40356, 48809, 48810, 55082, no gene assigned.
- 201642 + 130857 + 55637 + 40064 -> 201642:201642:130857:55637:40064 in the cytoplasm. 201642, 201642, 130857, 55637, 40064, no gene assigned.
- 205959 + 57369 + 177548 + 211145 + 205553 -> 205553:205959:57369:177548:211145 in the cytoplasm. 205553, 205959, 57369, 177548, 211145, no gene assigned.
- 207204 + 213247 + 199998 + 175806 + 209100 + 211156 + 206489 -> 206489:207204:213247:199998:175806:209100:211156 in the cytoplasm. 206489, 207204, 213247, 199998, 175806, 209100, 211156, no gene assigned.
- 206569 + 173303 + 213157 + 176678 + 179102 + 179788 + 184522 + 185612 + 210383 + 53636 -> 206569:173303:213157:176678:179102:179788:184522:185612:210383:53636 in the cytoplasm. 206569, 173303, 213157, 176678, 179102, 179788, 184522, 185612, 210383, 53636, no gene assigned.
- 207707 + 56863 + 208884 + 143222 + 208985 + 199481 + 56704 + 201966 + 201294 + 55562 + 174046 + 207272 + 206795 + 54674 + 213396 + 55011 + 37834 + 209689 + 208150 + 52695 -> 206795:55562:174046:207272:54674:213396:55011:37834:209689:208150:52695:207707:56863:208884:143222:208985:199481:56704:201966:201294 in the cytoplasm. 206795, 55562, 174046, 207272, 54674, 213396, 55011, 37834, 209689, 208150, 52695, 207707, 56863, 208884, 143222, 208985, 199481, 56704, 201966, 201294, no gene assigned.
- 208051 + 212289 -> 208051:212289 in the cytoplasm. 208051, 212289, no gene assigned.
- 212646 + 54391 -> 212646:54391 in the cytoplasm. 212646, 54391, no gene assigned.
- 212992 + 47240 -> 212992:47240 in the cytoplasm. 212992, 47240, no gene assigned.
- 36164 + 206061 + 196131 + 206734 + 138230 + 128507 + 211159 + 214565 + 204982 -> 36164:206061:196131:206734:138230:128507:211159:214565:204982 in the cytoplasm. 36164, 206061, 196131, 206734, 138230, 128507, 211159, 214565, 204982, no gene assigned.
- 37709 + 47218 -> 37709:47218 in the cytoplasm. 37709, 47218, no gene assigned.
- 47227 + 188253 + 189622 -> 47227:188253:189622 in the cytoplasm. 47227, 188253, 189622, no gene assigned.
- 47227 + 43740 + 188253 + 189622 -> 47227:188253:189622:43740 in the cytoplasm. 47227, 188253, 189622, 43740, no gene assigned.
- 53232 + 53338 + 197817 -> 53338:53232:197817 in the cytoplasm. 53338, 53232, 197817, no gene assigned.
- 53574 + 54890 -> 53574:53574:54890 in the cytoplasm. 53574, 53574, 54890, no gene assigned.
- 209315 + 55510 + 125186 -> 55510:209315:125186 in the cytoplasm. 55510, 209315, 125186, no gene assigned.
- 57102 + 56635 -> 57102:56635 in the cytoplasm. 57102, 56635, no gene assigned.